L-tryptophan biosynthesis in an organism or community that the file does not name
Subsystem of GCA_001025215.1 (dienerlab/2026_strain_course), a genome-scale metabolic model of an organism or community that the file does not name. It holds 6 reactions and 5 genes.

- NH3 + Chorismate => H2O + H+ + Pyruvate + Anthranilate in the cytosol. chorismate pyruvate-lyase (amino-accepting; anthranilate-forming) (EC 4.1.3.27), encoded by AP012330_1_984.
- PRPP + Anthranilate => PPi + H+ + N-5-phosphoribosyl-anthranilate in the cytosol. N-(5-Phospho-D-ribosyl)anthranilate:pyrophosphate phosphoribosyl-transferase (EC 2.4.2.18), encoded by AP012330_1_1185.
- N-5-phosphoribosyl-anthranilate <=> 1-(2-carboxyphenylamino)-1-deoxyribulose 5-phosphate in the cytosol. N-(5-Phospho-beta-D-ribosyl)anthranilate ketol-isomerase (EC 5.3.1.24), encoded by AP012330_1_1288.
- H+ + 1-(2-carboxyphenylamino)-1-deoxyribulose 5-phosphate => H2O + CO2 + Indoleglycerol phosphate in the cytosol. 1-(2-Carboxyphenylamino)-1-deoxy-D-ribulose-5-phosphate carboxy-lyase(cyclizing) (EC 4.1.1.48), encoded by AP012330_1_983.
- L-Serine + Indoleglycerol phosphate => H2O + L-Tryptophan + Glyceraldehyde3-phosphate in the cytosol. L-serine hydro-lyase [adding 1-C-(indol-3-yl)glycerol 3-phosphate; L-tryptophan and glyceraldehyde-3-phosphate-forming] (EC 4.2.1.20), encoded by AP012330_1_982 and AP012330_1_983.
- L-Glutamine + Chorismate => H+ + Pyruvate + L-Glutamate + Anthranilate in the cytosol. Chorismate pyruvate-lyase (amino-accepting) (EC 4.1.3.27), encoded by AP012330_1_984.